GCA_025148125.1 (dienerlab/2026_strain_course): PWY-8328
Organism: an organism or community that the file does not name
3 reactions.

- ATP + CoA + Acetate -> PPi + H+ + AMP + Acetyl-CoA in the cytosol. Acetate:CoA ligase (AMP-forming) (EC 6.2.1.1), no gene assigned. KEGG R00235; MetaNetX MNXR95413.
- ATP + Acetate -> PPi + Acetyl adenylate in the cytosol. ATP:acetate adenylyltransferase (EC 6.2.1.1), no gene assigned. KEGG R00316; MetaNetX MNXR105307.
- CoA + Acetyl adenylate -> H+ + AMP + Acetyl-CoA in the cytosol. acetyl adenylate:CoA acetyltransferase (EC 6.2.1.1), no gene assigned. KEGG R00236; MetaNetX MNXR105304.